One subsystem of Gut microbiome atlas model msp_0338, a genome-scale metabolic model of Fusobacterium mortiferum (metagenomic species pangenome msp_0338): 7 reactions.
The model file names no subsystems; reactions are grouped by the subsystem or pathway that their identifiers have in BiGG, VMH, KEGG or MetaCyc, so a group may be only a fragment of its pathway.

1. L-Asparagine hydro-lyase, EC 4.2.1.65
   L-Asparagine => H2O + L-3-Cyanoalanine  (cytosol)

2. 3-Cyano-L-alanine aminohydrolase, EC 3.5.5.4
   2 H2O + L-3-Cyanoalanine <=> NH3 + L-Aspartate  (cytosol)

3. gamma-Amino-gamma-cyanobutanoate aminohydrolase, EC 3.5.5.1
   NH3 + L-Glutamate => 2 H2O + H+ + 4-Amino-4-cyanobutanoic acid  (cytosol)

4. amygdalin beta-glucosidase, EC 3.2.1.117
   H2O + (R)-Amygdalin => D-Glucose + (R)-Prunasin  (cytosol)

5. (R)-Prunasin beta-D-glucohydrolase, EC 3.2.1.118
   H2O + (R)-Prunasin => D-Glucose + Mandelonitrile  (cytosol)

6. alpha-Aminopropiononitrile aminohydrolase, EC 3.5.5.1
   NH3 + Alanine => 2 H2O + H+ + alpha-Aminopropiononitrile  (cytosol)

7. nitrilase, EC 3.5.5.1
   NH3 + L-Alanine => 2 H2O + H+ + alpha-Aminopropiononitrile  (cytosol)

Subsystem: Cyanoamino acid metabolism